Cysteine and methionine metabolism - Myroides sp. ZB35
KEGG pathway myz00270
Organism: Myroides sp. ZB35 (Prokaryotes > Bacteria > Bacteroidota > Myroides)
Derived from the reference map by orthology, which does not show that the pathway is active here.
Only part of this genome's gene assignments is listed here.
Class: Metabolism > Amino acid metabolism

[Cysteine biosynthesis, serine => cysteine (module M00021, complete in this genome)]
Step 1: L-Serine <=> O-Acetyl-L-serine. L-Serine + Acetyl-CoA <=> O-Acetyl-L-serine + CoA (R00586, EC 2.3.1.30). Catalysed by serine O-acetyltransferase: BK054_14380, BK054_17510.
Step 2: O-Acetyl-L-serine + Hydrogen sulfide => L-Cysteine. O-Acetyl-L-serine + Hydrogen sulfide <=> L-Cysteine + Acetate (R00897, EC 2.5.1.47). Catalysed by cysteine synthase: BK054_14375, BK054_17515.

[Methionine biosynthesis, aspartate => homoserine => methionine (module M00017, partly present)]
Step 1: L-Aspartate => 4-Phospho-L-aspartate. ATP + L-Aspartate <=> ADP + 4-Phospho-L-aspartate (R00480, EC 2.7.2.4). Catalysed by aspartate kinase: BK054_06315, BK054_09185; bifunctional aspartokinase / homoserine dehydrogenase 1: BK054_06865, BK054_12670.
Step 2: 4-Phospho-L-aspartate => L-Aspartate 4-semialdehyde. L-Aspartate 4-semialdehyde + Orthophosphate + NADP+ <=> 4-Phospho-L-aspartate + NADPH + H+ (R02291, EC 1.2.1.11). Catalysed by aspartate-semialdehyde dehydrogenase: BK054_06660.
Step 3: L-Aspartate 4-semialdehyde <=> L-Homoserine. L-Homoserine + NAD+ <=> L-Aspartate 4-semialdehyde + NADH + H+ (R01773, EC 1.1.1.3). Catalysed by bifunctional aspartokinase / homoserine dehydrogenase 1: BK054_06865, BK054_12670. Alternatively: L-Homoserine + NADP+ <=> L-Aspartate 4-semialdehyde + NADPH + H+ (R01775, EC 1.1.1.3). Catalysed by bifunctional aspartokinase / homoserine dehydrogenase 1: BK054_06865, BK054_12670.
Step 4: L-Homoserine <=> O-Succinyl-L-homoserine. Reaction R01777.
Step 5: O-Succinyl-L-homoserine => L-Cystathionine. Reaction R03260.
Step 6: From the product of step 3: L-Homoserine => O-Phospho-L-homoserine. ATP + L-Homoserine <=> ADP + O-Phospho-L-homoserine (R01771, EC 2.7.1.39). Catalysed by homoserine kinase: BK054_12675.
Step 7: O-Phospho-L-homoserine => L-Cystathionine. Reaction R13363.
Step 8: L-Cystathionine => L-Homocysteine. Reaction R01286.
Step 9: L-Homocysteine => L-Methionine. 5-Methyltetrahydrofolate + L-Homocysteine <=> Tetrahydrofolate + L-Methionine (R00946, EC 2.1.1.13). Catalysed by 5-methyltetrahydrofolate--homocysteine methyltransferase: BK054_06850. Alternatively: 5-Methyltetrahydropteroyltri-L-glutamate + L-Homocysteine <=> Tetrahydropteroyltri-L-glutamate + L-Methionine (R04405, EC 2.1.1.14). Catalysed by 5-methyltetrahydropteroyltriglutamate--homocysteine methyltransferase: BK054_00425.

[Methionine degradation (module M00035, partly present)]
Step 1: L-Methionine => S-Adenosyl-L-methionine. Orthophosphate + Diphosphate + S-Adenosyl-L-methionine <=> ATP + L-Methionine + H2O (R00177, EC 2.5.1.6). Catalysed by S-adenosylmethionine synthetase: BK054_11195.
Step 2: S-Adenosyl-L-methionine => S-Adenosyl-L-homocysteine. S-Adenosyl-L-methionine + DNA cytosine <=> S-Adenosyl-L-homocysteine + 5-Methylcytosine in DNA (R04858, EC 2.1.1.37). Catalysed by DNA (cytosine-5)-methyltransferase 1: BK054_02060, BK054_02070.
Step 3: S-Adenosyl-L-homocysteine => L-Homocysteine. Reaction R00192.
Step 4: L-Serine + L-Homocysteine => L-Cystathionine. L-Serine + L-Homocysteine <=> L-Cystathionine + H2O (R01290, EC 4.2.1.22). Catalysed by cystathionine beta-synthase: BK054_09820.

[Further reactions]
  S-Adenosylmethioninamine => 5'-Methylthioadenosine. S-Adenosylmethioninamine + Putrescine <=> 5'-Methylthioadenosine + Spermidine (R01920, EC 2.5.1.16). Catalysed by spermidine synthase: BK054_13450.
  5'-Methylthioadenosine => 5-Methylthio-D-ribose. 5'-Methylthioadenosine + H2O <=> Adenine + 5-Methylthio-D-ribose (R01401, EC 3.2.2.9). Catalysed by adenosylhomocysteine nucleosidase: BK054_05840.
  S-Adenosyl-L-homocysteine => S-Ribosyl-L-homocysteine. S-Adenosyl-L-homocysteine + H2O <=> S-Ribosyl-L-homocysteine + Adenine (R00194, EC 3.2.2.9). Catalysed by adenosylhomocysteine nucleosidase: BK054_05840.
  Methanethiol => L-Methionine. O-Acetyl-L-homoserine + Methanethiol <=> L-Methionine + Acetate (R00651, EC 2.5.1.49). Catalysed by O-acetylhomoserine (thiol)-lyase: BK054_06880.
  O-Acetyl-L-homoserine => L-Homocysteine. O-Acetyl-L-homoserine + Hydrogen sulfide <=> L-Homocysteine + Acetate (R01287, EC 2.5.1.49). Catalysed by O-acetylhomoserine (thiol)-lyase: BK054_06880.
  O-Acetyl-L-homoserine => L-Homocysteine. O-Acetyl-L-homoserine + Thiosulfate + Thioredoxin + H+ <=> L-Homocysteine + Sulfite + Thioredoxin disulfide + Acetate (R02026). Catalysed by O-acetylhomoserine (thiol)-lyase: BK054_06880.
  2-Oxobutanoate <=> (S)-2-Aminobutanoate. (S)-2-Aminobutanoate + 2-Oxoglutarate <=> 2-Oxobutanoate + L-Glutamate (R10991, EC 2.6.1.42). Catalysed by branched-chain amino acid aminotransferase: BK054_09660, BK054_17610.
  3-Sulfino-L-alanine => 3-Sulfinylpyruvate. 3-Sulfino-L-alanine + 2-Oxoglutarate <=> 3-Sulfinylpyruvate + L-Glutamate (R02619, EC 2.6.1.1). Catalysed by aspartate aminotransferase: BK054_07490, BK054_17705.
  Mercaptopyruvate => Pyruvate. Mercaptopyruvate + Thioredoxin <=> Hydrogen sulfide + Pyruvate + Thioredoxin disulfide (R03105, EC 2.8.1.2). Catalysed by thiosulfate/3-mercaptopyruvate sulfurtransferase: BK054_10835.
  L-Cysteine <=> Mercaptopyruvate. L-Cysteine + 2-Oxoglutarate <=> Mercaptopyruvate + Glutamate (R00896, EC 2.6.1.1). Catalysed by aspartate aminotransferase: BK054_07490, BK054_17705.
  L-Cysteate <=> 3-Sulfopyruvate. L-Cysteate + 2-Oxoglutarate <=> 3-Sulfopyruvate + L-Glutamate (R02433, EC 2.6.1.1). Catalysed by aspartate aminotransferase: BK054_07490, BK054_17705.
  L-Serine => Dehydroalanine. L-Serine <=> Dehydroalanine + H2O (R00590, EC 4.3.1.17). Catalysed by L-serine dehydratase: BK054_10865.
  O-Phospho-L-serine <=> 3-Phosphonooxypyruvate. O-Phospho-L-serine + 2-Oxoglutarate <=> 3-Phosphonooxypyruvate + L-Glutamate (R04173, EC 2.6.1.52). Catalysed by phosphoserine aminotransferase: BK054_10115.
  3-Phosphonooxypyruvate <=> 3-Phospho-D-glycerate. 3-Phospho-D-glycerate + NAD+ <=> 3-Phosphonooxypyruvate + NADH + H+ (R01513, EC 1.1.1.95). Catalysed by D-3-phosphoglycerate dehydrogenase / 2-oxoglutarate reductase: BK054_04865, BK054_10120.
  O-Phospho-L-serine => L-Cysteine. O-Phospho-L-serine + Hydrogen sulfide <=> L-Cysteine + Orthophosphate (R07274, EC 2.5.1.47). Catalysed by cysteine synthase: BK054_14375, BK054_17515.
  L-Methionine S-oxide => L-Methionine. L-Methionine + Thioredoxin disulfide + H2O <=> L-Methionine S-oxide + Thioredoxin (R02025, EC 1.8.4.14). Catalysed by L-methionine (R)-S-oxide reductase: BK054_03385.
  (2R)-3-Sulfolactate <=> 3-Sulfopyruvate. (2R)-3-Sulfolactate + NAD+ <=> 3-Sulfopyruvate + NADH + H+ (R07136, EC 1.1.1.37). Catalysed by malate dehydrogenase: BK054_11895.

[Modules complete in this genome]
  Cysteine biosynthesis, serine => cysteine (M00021)
